One subsystem of AGORA2 Lachnospira nov ERR1022394, a genome-scale metabolic model of Lachnospira nov ERR1022394, version 2.01: 144 reactions and 20 genes (part 2 of 2).
Reactions are grouped by the subsystem they have in other AGORA2 strains.

- fa12coa,Anteiso-C17:0 CoA Anteisoheptadecanoyl-CoA + Glycerol 3-phosphate → 1-anteisoheptadecanoyl-sn-glycerol 3-phosphate (14-methyl-hexadecanoyl, anteiso-C17) + CoA in the cytoplasm. anteisoheptadecanoyl-glycerol-3-phosphate O-acyltransferase (EC 2.3.1.15), encoded by (ERR1022394.contigs.RAST.CDS.330 or ERR1022394.contigs.RAST.CDS.2825) and ERR1022394.contigs.RAST.CDS.2803. MetaNetX MNXR28663.
- 1-anteisoheptadecanoyl-sn-glycerol 3-phosphate (14-methyl-hexadecanoyl, anteiso-C17) + fa12coa,Anteiso-C17:0 CoA Anteisoheptadecanoyl-CoA → CoA + 1,2-dianteisoheptadecanoyl-sn-glycerol 3-phosphate (14-methyl-hexadecanoyl, anteiso-C17) in the cytoplasm. anteisoheptadecanoyl-1-acylglycerol-3-phosphate O-acyltransferase (EC 2.3.1.51), encoded by ERR1022394.contigs.RAST.CDS.1536 or ERR1022394.contigs.RAST.CDS.1189. MetaNetX MNXR28671.
- CTP + H+ + 1,2-dianteisoheptadecanoyl-sn-glycerol 3-phosphate (14-methyl-hexadecanoyl, anteiso-C17) → CDP-1,2-dianteisoheptadecanoylglycerol (14-methyl-hexadecanoyl, anteiso-C17) + Diphosphate in the cytoplasm. anteisoheptadecanoyl-phosphatidate cytidylyltransferase (EC 2.7.7.41), encoded by ERR1022394.contigs.RAST.CDS.2223. MetaNetX MNXR80502.
- CDP-1,2-dianteisoheptadecanoylglycerol (14-methyl-hexadecanoyl, anteiso-C17) + Glycerol 3-phosphate → CMP + H+ + Phosphatidylglycerophosphate (14-methyl-hexadecanoyl, anteiso-C17) in the cytoplasm. anteisoheptadecanoyl-CDPdiacylglycerolsn-glycerol-3-phosphate 3-phosphatidyltransferase (EC 2.7.8.5), encoded by ERR1022394.contigs.RAST.CDS.2885 or ERR1022394.contigs.RAST.CDS.114. MetaNetX MNXR28717.
- H2O + Phosphatidylglycerophosphate (14-methyl-hexadecanoyl, anteiso-C17) → Phosphatidylglycerol (14-methyl-hexadecanoyl, anteiso-C17) + phosphate in the cytoplasm. anteisoheptadecanoyl-Phosphatidylglycerophosphate phosphohydrolase (EC 3.1.3.27), encoded by ERR1022394.contigs.RAST.CDS.2782. MetaNetX MNXR28723.
- CDP-1,2-dianteisoheptadecanoylglycerol (14-methyl-hexadecanoyl, anteiso-C17) + L-serine → CMP + H+ + Phosphatidylserine (14-methyl-hexadecanoyl, anteiso-C17) in the cytoplasm. anteisoheptadecanoyl-CDPdiacylglycerol-serine O-phosphatidyltransferase (EC 2.7.8.8), no gene assigned. MetaNetX MNXR28684.
- H+ + Phosphatidylserine (14-methyl-hexadecanoyl, anteiso-C17) → CO2 + Phosphatidylethanolamine (14-methyl-hexadecanoyl, anteiso-C17) in the cytoplasm. anteisoheptadecanoyl-phosphatidylserine decarboxylase (EC 4.1.1.65), no gene assigned. MetaNetX MNXR28690.
- Glycerol 3-phosphate + H+ + fa1coa,Iso-C14:0 CoA Isotetradecanoyl-CoA → 1-isotetradecanoyl-sn-glycerol 3-phosphate (12-methyl-tridecanoyl, iso-C14) + CoA in the cytoplasm. isotetradecanoyl-glycerol-3-phosphate O-acyltransferase (EC 2.3.1.15), encoded by (ERR1022394.contigs.RAST.CDS.330 or ERR1022394.contigs.RAST.CDS.2825) and ERR1022394.contigs.RAST.CDS.2803. MetaNetX MNXR28664.
- 1-isotetradecanoyl-sn-glycerol 3-phosphate (12-methyl-tridecanoyl, iso-C14) + fa1coa,Iso-C14:0 CoA Isotetradecanoyl-CoA → CoA + H+ + 1,2-diisotetradecanoyl-sn-glycerol 3-phosphate (12-methyl-tridecanoyl, iso-C14) in the cytoplasm. isotetradecanoyl-1-acylglycerol-3-phosphate O-acyltransferase (EC 2.3.1.51), encoded by ERR1022394.contigs.RAST.CDS.1189 or ERR1022394.contigs.RAST.CDS.1536. MetaNetX MNXR28673.
- CTP + H+ + 1,2-diisotetradecanoyl-sn-glycerol 3-phosphate (12-methyl-tridecanoyl, iso-C14) → CDP-1,2-diisotetradecanoylglycerol (12-methyl-tridecanoyl, iso-C14) + Diphosphate in the cytoplasm. isotetradecanoyl-phosphatidate cytidylyltransferase (EC 2.7.7.41), encoded by ERR1022394.contigs.RAST.CDS.2223. MetaNetX MNXR80503.
- CDP-1,2-diisotetradecanoylglycerol (12-methyl-tridecanoyl, iso-C14) + Glycerol 3-phosphate → CMP + H+ + Phosphatidylglycerophosphate (12-methyltridecanoyl, iso-C14) in the cytoplasm. isotetradecanoyl-CDPdiacylglycerolsn-glycerol-3-phosphate 3-phosphatidyltransferase (EC 2.7.8.5), encoded by ERR1022394.contigs.RAST.CDS.2885 or ERR1022394.contigs.RAST.CDS.114. MetaNetX MNXR28718.
- H2O + Phosphatidylglycerophosphate (12-methyltridecanoyl, iso-C14) → Phosphatidylglycerol (12-methyltridecanoyl, iso-C14) + phosphate in the cytoplasm. isotetradecanoyl-Phosphatidylglycerophosphate phosphohydrolase (EC 3.1.3.27), encoded by ERR1022394.contigs.RAST.CDS.2782. MetaNetX MNXR28724.
- Glycerol 3-phosphate + H+ + fa3coa,Iso-C15:0 CoA Isopentadecanoyl-CoA → 1-isopentadecanoyl-sn-glycerol 3-phosphate (13-methyl-tetradecanoyl, iso-C15) + CoA in the cytoplasm. isopentadecanoyl-glycerol-3-phosphate O-acyltransferase (EC 2.3.1.15), encoded by (ERR1022394.contigs.RAST.CDS.330 or ERR1022394.contigs.RAST.CDS.2825) and ERR1022394.contigs.RAST.CDS.2803. MetaNetX MNXR28665.
- 1-isopentadecanoyl-sn-glycerol 3-phosphate (13-methyl-tetradecanoyl, iso-C15) + fa3coa,Iso-C15:0 CoA Isopentadecanoyl-CoA → CoA + H+ + 1,2-diisopentadecanoyl-sn-glycerol 3-phosphate (13-methyl-tetradecanoyl, iso-C15) in the cytoplasm. isopentadecanoyl-1-acylglycerol-3-phosphate O-acyltransferase (EC 2.3.1.51), encoded by ERR1022394.contigs.RAST.CDS.1536 or ERR1022394.contigs.RAST.CDS.1189. MetaNetX MNXR28674.
- CTP + H+ + 1,2-diisopentadecanoyl-sn-glycerol 3-phosphate (13-methyl-tetradecanoyl, iso-C15) → CDP-1,2-diisopentadecanoylglycerol (13-methyl-tetradecanoyl, iso-C15) + Diphosphate in the cytoplasm. isopentadecanoyl-phosphatidate cytidylyltransferase (EC 2.7.7.41), encoded by ERR1022394.contigs.RAST.CDS.2223. MetaNetX MNXR80504.
- CDP-1,2-diisopentadecanoylglycerol (13-methyl-tetradecanoyl, iso-C15) + Glycerol 3-phosphate → CMP + H+ + Phosphatidylglycerophosphate (13-methyltetradecanoyl, iso-C15) in the cytoplasm. isopentadecanoyl-CDPdiacylglycerolsn-glycerol-3-phosphate 3-phosphatidyltransferase (EC 2.7.8.5), encoded by ERR1022394.contigs.RAST.CDS.2885 or ERR1022394.contigs.RAST.CDS.114. MetaNetX MNXR28719.
- H2O + Phosphatidylglycerophosphate (13-methyltetradecanoyl, iso-C15) → Phosphatidylglycerol (13-methyltetradecanoyl, iso-C15) + phosphate in the cytoplasm. isopentadecanoyl-Phosphatidylglycerophosphate phosphohydrolase (EC 3.1.3.27), encoded by ERR1022394.contigs.RAST.CDS.2782. MetaNetX MNXR28725.
- Glycerol 3-phosphate + H+ + fa6coa,Iso-C16:0 CoA Isohexadecanoyl-CoA → 1-isohexadecanoyl-sn-glycerol 3-phosphate (14-methyl-pentadecanoyl, iso-C16) + CoA in the cytoplasm. isohexadecanoyl-glycerol-3-phosphate O-acyltransferase (EC 2.3.1.15), encoded by ERR1022394.contigs.RAST.CDS.2803 and (ERR1022394.contigs.RAST.CDS.330 or ERR1022394.contigs.RAST.CDS.2825). MetaNetX MNXR28667.
- 1-isohexadecanoyl-sn-glycerol 3-phosphate (14-methyl-pentadecanoyl, iso-C16) + fa6coa,Iso-C16:0 CoA Isohexadecanoyl-CoA → CoA + H+ + 1,2-diisohexadecanoyl-sn-glycerol 3-phosphate (14-methyl-pentadecanoyl, iso-C16) in the cytoplasm. isohexadecanoyl-1-acylglycerol-3-phosphate O-acyltransferase (EC 2.3.1.51), encoded by ERR1022394.contigs.RAST.CDS.1189 or ERR1022394.contigs.RAST.CDS.1536. MetaNetX MNXR28676.
- CTP + H+ + 1,2-diisohexadecanoyl-sn-glycerol 3-phosphate (14-methyl-pentadecanoyl, iso-C16) → CDP-1,2-diisohexadecanoylglycerol (14-methyl-pentadecanoyl, iso-C16) + Diphosphate in the cytoplasm. isohexadecanoyl-phosphatidate cytidylyltransferase (EC 2.7.7.41), encoded by ERR1022394.contigs.RAST.CDS.2223. MetaNetX MNXR80506.
- CDP-1,2-diisohexadecanoylglycerol (14-methyl-pentadecanoyl, iso-C16) + Glycerol 3-phosphate → CMP + H+ + Phosphatidylglycerophosphate (14-methylpentadecanoyl, iso-C16) in the cytoplasm. isohexadecanoyl-CDPdiacylglycerolsn-glycerol-3-phosphate 3-phosphatidyltransferase (EC 2.7.8.5), encoded by ERR1022394.contigs.RAST.CDS.2885 or ERR1022394.contigs.RAST.CDS.114. MetaNetX MNXR28721.
- H2O + Phosphatidylglycerophosphate (14-methylpentadecanoyl, iso-C16) → Phosphatidylglycerol (14-methylpentadecanoyl, iso-C16) + phosphate in the cytoplasm. isohexadecanoyl-Phosphatidylglycerophosphate phosphohydrolase (EC 3.1.3.27), encoded by ERR1022394.contigs.RAST.CDS.2782. MetaNetX MNXR28727.
- Glycerol 3-phosphate + fa11coa, Iso-C17:0 CoA Isoheptadecanoyl-CoA → 1-isoheptadecanoyl-sn-glycerol 3-phosphate (15-methyl-hexadecanoyl, iso-C17) + CoA in the cytoplasm. isoheptadecanoyl-glycerol-3-phosphate O-acyltransferase (EC 2.3.1.15), encoded by ERR1022394.contigs.RAST.CDS.2803 and (ERR1022394.contigs.RAST.CDS.2825 or ERR1022394.contigs.RAST.CDS.330). MetaNetX MNXR28662.
- 1-isoheptadecanoyl-sn-glycerol 3-phosphate (15-methyl-hexadecanoyl, iso-C17) + fa11coa, Iso-C17:0 CoA Isoheptadecanoyl-CoA → CoA + 1,2-diisoheptadecanoyl-sn-glycerol 3-phosphate (15-methyl-hexadecanoyl, iso-C17) in the cytoplasm. isoheptadecanoyl-1-acylglycerol-3-phosphate O-acyltransferase (EC 2.3.1.51), encoded by ERR1022394.contigs.RAST.CDS.1189 or ERR1022394.contigs.RAST.CDS.1536. MetaNetX MNXR28672.
- CTP + H+ + 1,2-diisoheptadecanoyl-sn-glycerol 3-phosphate (15-methyl-hexadecanoyl, iso-C17) → CDP-1,2-diisoheptadecanoylglycerol (15-methyl-hexadecanoyl, iso-C17) + Diphosphate in the cytoplasm. isoheptadecanoyl-phosphatidate cytidylyltransferase (EC 2.7.7.41), encoded by ERR1022394.contigs.RAST.CDS.2223. MetaNetX MNXR80501.
- CDP-1,2-diisoheptadecanoylglycerol (15-methyl-hexadecanoyl, iso-C17) + Glycerol 3-phosphate → CMP + H+ + Phosphatidylglycerophosphate (15-methyl-hexadecanoyl, iso-C17) in the cytoplasm. isoheptadecanoyl-CDPdiacylglycerolsn-glycerol-3-phosphate 3-phosphatidyltransferase (EC 2.7.8.5), encoded by ERR1022394.contigs.RAST.CDS.114 or ERR1022394.contigs.RAST.CDS.2885. MetaNetX MNXR28716.
- H2O + Phosphatidylglycerophosphate (15-methyl-hexadecanoyl, iso-C17) → Phosphatidylglycerol (15-methyl-hexadecanoyl, iso-C17) + phosphate in the cytoplasm. isoheptadecanoyl-Phosphatidylglycerophosphate phosphohydrolase (EC 3.1.3.27), encoded by ERR1022394.contigs.RAST.CDS.2782. MetaNetX MNXR28722.
- CDP-1,2-diisoheptadecanoylglycerol (15-methyl-hexadecanoyl, iso-C17) + L-serine → CMP + H+ + Phosphatidylserine (15-methyl-hexadecanoyl, iso-C17) in the cytoplasm. isoheptadecanoyl-CDPdiacylglycerol-serine O-phosphatidyltransferase (EC 2.7.8.8), no gene assigned. MetaNetX MNXR28683.
- H+ + Phosphatidylserine (15-methyl-hexadecanoyl, iso-C17) → CO2 + Phosphatidylethanolamine (15-methyl-hexadecanoyl, iso-C17) in the cytoplasm. isoheptadecanoyl-phosphatidylserine decarboxylase (EC 4.1.1.65), no gene assigned. MetaNetX MNXR28689.
- CTP + Glycerol 3-phosphate + H+ → CDPglycerol + Diphosphate in the cytoplasm. glycerol-3-phosphate cytidylyltransferase (EC 2.7.7.39), encoded by ERR1022394.contigs.RAST.CDS.1429 or ERR1022394.contigs.RAST.CDS.1459. MetaNetX MNXR99874.
- Glycerol 3-phosphate + NAD+ ⇌ Dihydroxyacetone phosphate + H+ + NADH in the cytoplasm. Glycerol-3-Phosphate Dehydrogenase (NAD) (EC 1.1.1.94), encoded by ERR1022394.contigs.RAST.CDS.2802. MetaNetX MNXR2438.
- Glycerol 3-phosphate + NADP+ → Dihydroxyacetone phosphate + H+ + NADPH in the cytoplasm. glycerol-3-phosphate dehydrogenase (NADP) (EC 1.1.1.94), encoded by ERR1022394.contigs.RAST.CDS.2802. Rhea 11099; KEGG R00844; MetaNetX MNXR99877.
- sn-Glycero-3-phosphocholine + H2O → Choline + Glycerol 3-phosphate + H+ in the cytoplasm. Glycerophosphodiester Phosphodiesterase (Glycerophosphocholine) (EC 3.1.4.2, 3.1.4.46), encoded by ERR1022394.contigs.RAST.CDS.1458 or ERR1022394.contigs.RAST.CDS.3153. Rhea 16064; KEGG R01030; MetaNetX MNXR100410.
- 1-Acyl-sn-glycero-3-phosphoethanolamine (n-C12:0) + H2O → laurate + sn-Glycero-3-phosphoethanolamine + H+ in the cytoplasm. Lysophospholipase L1 (2-acylglycerophosphoethanolamine, n-C12:0) (EC 3.1.1.5), encoded by ERR1022394.contigs.RAST.CDS.2558. MetaNetX MNXR94194.
- sn-Glycero-3-phosphoethanolamine + H2O → Ethanolamine + Glycerol 3-phosphate + H+ in the cytoplasm. Glycerophosphodiester phosphodiesterase (Glycerophosphoethanolamine) (EC 3.1.4.46), encoded by ERR1022394.contigs.RAST.CDS.1458 or ERR1022394.contigs.RAST.CDS.3153. MetaNetX MNXR2803.
- 1-Acyl-sn-glycero-3-phosphoethanolamine (n-C14:0) + H2O → sn-Glycero-3-phosphoethanolamine + H+ + tetradecanoate (n-C14:0) in the cytoplasm. Lysophospholipase L1 (2-acylglycerophosphoethanolamine, n-C14:0) (EC 3.1.1.5), encoded by ERR1022394.contigs.RAST.CDS.2558. MetaNetX MNXR3277.
- 1-Acyl-sn-glycero-3-phosphoethanolamine (n-C14:1) + H2O → sn-Glycero-3-phosphoethanolamine + H+ + tetradecenoate (n-C14:1) in the cytoplasm. Lysophospholipase L1 (2-acylglycerophosphoethanolamine, n-C14:1) (EC 3.1.1.5), encoded by ERR1022394.contigs.RAST.CDS.2558. MetaNetX MNXR94195.
- 1-Acyl-sn-glycero-3-phosphoethanolamine (n-C16:0) + H2O → sn-Glycero-3-phosphoethanolamine + H+ + Hexadecanoate (n-C16:0) in the cytoplasm. Lysophospholipase L1 (2-acylglycerophosphoethanolamine, n-C16:0) (EC 3.1.1.5), encoded by ERR1022394.contigs.RAST.CDS.2558. MetaNetX MNXR3279.
- 1-Acyl-sn-glycero-3-phosphoethanolamine (n-C16:1) + H2O → sn-Glycero-3-phosphoethanolamine + H+ + Hexadecenoate (n-C16:1) in the cytoplasm. Lysophospholipase L1 (2-acylglycerophosphoethanolamine, n-C16:1) (EC 3.1.1.5), encoded by ERR1022394.contigs.RAST.CDS.2558. MetaNetX MNXR94196.
- 1-Acyl-sn-glycero-3-phosphoethanolamine (n-C18:0) + H2O → sn-Glycero-3-phosphoethanolamine + H+ + octadecanoate (n-C18:0) in the cytoplasm. Lysophospholipase L1 (2-acylglycerophosphoethanolamine, n-C18:0) (EC 3.1.1.5), encoded by ERR1022394.contigs.RAST.CDS.2558. MetaNetX MNXR80382.
- 1-Acyl-sn-glycero-3-phosphoethanolamine (n-C18:1) + H2O → sn-Glycero-3-phosphoethanolamine + H+ + octadecenoate (n-C18:1) in the cytoplasm. Lysophospholipase L1 (2-acylglycerophosphoethanolamine, n-C18:1) (EC 3.1.1.5), encoded by ERR1022394.contigs.RAST.CDS.2558. MetaNetX MNXR80383.
- 1-Acyl-sn-glycero-3-phosphoglycerol (n-C12:0) + H2O → laurate + Glycerophosphoglycerol + H+ in the cytoplasm. Lysophospholipase L1 (2-acylglycerophosphoglycerol, n-C12:0) (EC 3.1.1.5), encoded by ERR1022394.contigs.RAST.CDS.2558. MetaNetX MNXR94197.
- Glycerophosphoglycerol + H2O → Glycerol 3-phosphate + Glycerol + H+ in the cytoplasm. Glycerophosphodiester phosphodiesterase (Glycerophosphoglycerol) (EC 3.1.4.46), encoded by ERR1022394.contigs.RAST.CDS.3153 or ERR1022394.contigs.RAST.CDS.1458. MetaNetX MNXR69183.
- 1-Acyl-sn-glycero-3-phosphoglycerol (n-C14:0) + H2O → Glycerophosphoglycerol + H+ + tetradecanoate (n-C14:0) in the cytoplasm. Lysophospholipase L1 (2-acylglycerophosphoglycerol, n-C14:0) (EC 3.1.1.5), encoded by ERR1022394.contigs.RAST.CDS.2558. MetaNetX MNXR94198.
- 1-Acyl-sn-glycero-3-phosphoglycerol (n-C14:1) + H2O → Glycerophosphoglycerol + H+ + tetradecenoate (n-C14:1) in the cytoplasm. Lysophospholipase L1 (2-acylglycerophosphoglycerol, n-C14:1) (EC 3.1.1.5), encoded by ERR1022394.contigs.RAST.CDS.2558. MetaNetX MNXR94199.
- 1-Acyl-sn-glycero-3-phosphoglycerol (n-C16:0) + H2O → Glycerophosphoglycerol + H+ + Hexadecanoate (n-C16:0) in the cytoplasm. Lysophospholipase L1 (2-acylglycerophosphoglycerol, n-C16:0) (EC 3.1.1.5), encoded by ERR1022394.contigs.RAST.CDS.2558. MetaNetX MNXR94200.
- 1-Acyl-sn-glycero-3-phosphoglycerol (n-C16:1) + H2O → Glycerophosphoglycerol + H+ + Hexadecenoate (n-C16:1) in the cytoplasm. Lysophospholipase L1 (2-acylglycerophosphoglycerol, n-C16:1) (EC 3.1.1.5), encoded by ERR1022394.contigs.RAST.CDS.2558. MetaNetX MNXR94201.
- 1-Acyl-sn-glycero-3-phosphoglycerol (n-C18:0) + H2O → Glycerophosphoglycerol + H+ + octadecanoate (n-C18:0) in the cytoplasm. Lysophospholipase L1 (2-acylglycerophosphoglycerol, n-C18:0) (EC 3.1.1.5), encoded by ERR1022394.contigs.RAST.CDS.2558. MetaNetX MNXR94202.
- 1-Acyl-sn-glycero-3-phosphoglycerol (n-C18:1) + H2O → Glycerophosphoglycerol + H+ + octadecenoate (n-C18:1) in the cytoplasm. Lysophospholipase L1 (2-acylglycerophosphoglycerol, n-C18:1) (EC 3.1.1.5), encoded by ERR1022394.contigs.RAST.CDS.2558. MetaNetX MNXR69346.
- 2-dodecanoyl-sn-glycerol 3-phosphate + H2O → laurate + Glycerol 3-phosphate + 2 H+ in the cytoplasm. Lysophospholipase L2 (2-acylglycerophosphotidate, n-C12:0) (EC 3.1.1.5), encoded by ERR1022394.contigs.RAST.CDS.2558. MetaNetX MNXR69347.
- 2-tetradecanoyl-sn-glycerol 3-phosphate + H2O → Glycerol 3-phosphate + 2 H+ + tetradecanoate (n-C14:0) in the cytoplasm. Lysophospholipase L2 (2-acylglycerophosphotidate, n-C14:0) (EC 3.1.1.5), encoded by ERR1022394.contigs.RAST.CDS.2558. MetaNetX MNXR69348.
- 2-tetradec-7-enoyl-sn-glycerol 3-phosphate + H2O → Glycerol 3-phosphate + 2 H+ + tetradecenoate (n-C14:1) in the cytoplasm. Lysophospholipase L2 (2-acylglycerophosphotidate, n-C14:1) (EC 3.1.1.5), encoded by ERR1022394.contigs.RAST.CDS.2558. MetaNetX MNXR69349.
- 2-hexadecanoyl-sn-glycerol 3-phosphate + H2O → Glycerol 3-phosphate + 2 H+ + Hexadecanoate (n-C16:0) in the cytoplasm. Lysophospholipase L2 (2-acylglycerophosphotidate, n-C16:0) (EC 3.1.1.5), encoded by ERR1022394.contigs.RAST.CDS.2558. MetaNetX MNXR83224.
- 2-hexadec-9-enoyl-sn-glycerol 3-phosphate + H2O → Glycerol 3-phosphate + 2 H+ + Hexadecenoate (n-C16:1) in the cytoplasm. Lysophospholipase L2 (2-acylglycerophosphotidate, n-C16:1) (EC 3.1.1.5), encoded by ERR1022394.contigs.RAST.CDS.2558. MetaNetX MNXR80385.
- 2-octadecanoyl-sn-glycerol 3-phosphate + H2O → Glycerol 3-phosphate + 2 H+ + octadecanoate (n-C18:0) in the cytoplasm. Lysophospholipase L2 (2-acylglycerophosphotidate, n-C18:0) (EC 3.1.1.5), encoded by ERR1022394.contigs.RAST.CDS.2558. MetaNetX MNXR83225.
- 2-octadec-11-enoyl-sn-glycerol 3-phosphate + H2O → Glycerol 3-phosphate + 2 H+ + octadecenoate (n-C18:1) in the cytoplasm. Lysophospholipase L2 (2-acylglycerophosphotidate, n-C18:1) (EC 3.1.1.5), encoded by ERR1022394.contigs.RAST.CDS.2558. MetaNetX MNXR69352.
- 2-Acyl-sn-glycero-3-phosphoethanolamine (n-C12:0) + H2O → laurate + sn-Glycero-3-phosphoethanolamine + H+ in the cytoplasm. Lysophospholipase L2 (2-acylglycerophosphoethanolamine, n-C12:0) (EC 3.1.1.5), encoded by ERR1022394.contigs.RAST.CDS.2558. MetaNetX MNXR94217.
- 2-Acyl-sn-glycero-3-phosphoethanolamine (n-C14:0) + H2O → sn-Glycero-3-phosphoethanolamine + H+ + tetradecanoate (n-C14:0) in the cytoplasm. Lysophospholipase L2 (2-acylglycerophosphoethanolamine, n-C14:0) (EC 3.1.1.5), encoded by ERR1022394.contigs.RAST.CDS.2558. MetaNetX MNXR3312.
- 2-Acyl-sn-glycero-3-phosphoethanolamine (n-C14:1) + H2O → sn-Glycero-3-phosphoethanolamine + H+ + tetradecenoate (n-C14:1) in the cytoplasm. Lysophospholipase L2 (2-acylglycerophosphoethanolamine, n-C14:1) (EC 3.1.1.5), encoded by ERR1022394.contigs.RAST.CDS.2558. MetaNetX MNXR94218.
- 2-Acyl-sn-glycero-3-phosphoethanolamine (n-C16:0) + H2O → sn-Glycero-3-phosphoethanolamine + H+ + Hexadecanoate (n-C16:0) in the cytoplasm. Lysophospholipase L2 (2-acylglycerophosphoethanolamine, n-C16:0) (EC 3.1.1.5), encoded by ERR1022394.contigs.RAST.CDS.2558. MetaNetX MNXR69370.
- 2-Acyl-sn-glycero-3-phosphoethanolamine (n-C16:1) + H2O → sn-Glycero-3-phosphoethanolamine + H+ + Hexadecenoate (n-C16:1) in the cytoplasm. Lysophospholipase L2 (2-acylglycerophosphoethanolamine, n-C16:1) (EC 3.1.1.5), encoded by ERR1022394.contigs.RAST.CDS.2558. MetaNetX MNXR94219.
- 2-Acyl-sn-glycero-3-phosphoethanolamine (n-C18:0) + H2O → sn-Glycero-3-phosphoethanolamine + H+ + octadecanoate (n-C18:0) in the cytoplasm. Lysophospholipase L2 (2-acylglycerophosphoethanolamine, n-C18:0) (EC 3.1.1.5), encoded by ERR1022394.contigs.RAST.CDS.2558. MetaNetX MNXR69371.
- 2-Acyl-sn-glycero-3-phosphoethanolamine (n-C18:1) + H2O → sn-Glycero-3-phosphoethanolamine + H+ + octadecenoate (n-C18:1) in the cytoplasm. Lysophospholipase L2 (2-acylglycerophosphoethanolamine, n-C18:1) (EC 3.1.1.5), encoded by ERR1022394.contigs.RAST.CDS.2558. MetaNetX MNXR94220.
- 2-Acyl-sn-glycero-3-phosphoglycerol (n-C12:0) + H2O → laurate + Glycerophosphoglycerol + H+ in the cytoplasm. Lysophospholipase L2 (2-acylglycerophosphoglycerol, n-C12:0) (EC 3.1.1.5), encoded by ERR1022394.contigs.RAST.CDS.2558. MetaNetX MNXR94221.
- 2-Acyl-sn-glycero-3-phosphoglycerol (n-C14:0) + H2O → Glycerophosphoglycerol + H+ + tetradecanoate (n-C14:0) in the cytoplasm. Lysophospholipase L2 (2-acylglycerophosphoglycerol, n-C14:0) (EC 3.1.1.5), encoded by ERR1022394.contigs.RAST.CDS.2558. MetaNetX MNXR94222.
- 2-Acyl-sn-glycero-3-phosphoglycerol (n-C14:1) + H2O → Glycerophosphoglycerol + H+ + tetradecenoate (n-C14:1) in the cytoplasm. Lysophospholipase L2 (2-acylglycerophosphoglycerol, n-C14:1) (EC 3.1.1.5), encoded by ERR1022394.contigs.RAST.CDS.2558. MetaNetX MNXR94223.
- 2-Acyl-sn-glycero-3-phosphoglycerol (n-C16:0) + H2O → Glycerophosphoglycerol + H+ + Hexadecanoate (n-C16:0) in the cytoplasm. Lysophospholipase L2 (2-acylglycerophosphoglycerol, n-C16:0) (EC 3.1.1.5), encoded by ERR1022394.contigs.RAST.CDS.2558. MetaNetX MNXR94224.
- 2-Acyl-sn-glycero-3-phosphoglycerol (n-C16:1) + H2O → Glycerophosphoglycerol + H+ + Hexadecenoate (n-C16:1) in the cytoplasm. Lysophospholipase L2 (2-acylglycerophosphoglycerol, n-C16:1) (EC 3.1.1.5), encoded by ERR1022394.contigs.RAST.CDS.2558. MetaNetX MNXR94225.
- 2-Acyl-sn-glycero-3-phosphoglycerol (n-C18:0) + H2O → Glycerophosphoglycerol + H+ + octadecanoate (n-C18:0) in the cytoplasm. Lysophospholipase L2 (2-acylglycerophosphoglycerol, n-C18:0) (EC 3.1.1.5), encoded by ERR1022394.contigs.RAST.CDS.2558. MetaNetX MNXR94226.
- 2-Acyl-sn-glycero-3-phosphoglycerol (n-C18:1) + H2O → Glycerophosphoglycerol + H+ + octadecenoate (n-C18:1) in the cytoplasm. Lysophospholipase L2 (2-acylglycerophosphoglycerol, n-C18:1) (EC 3.1.1.5), encoded by ERR1022394.contigs.RAST.CDS.2558. MetaNetX MNXR94227.

Subsystem: Glycerophospholipid metabolism